# Microbial metabolism in diverse environments - Pseudomonas tohonis (part 3 of 3)
KEGG pathway ptw01120
Organism: Pseudomonas tohonis (Prokaryotes > Bacteria > other Gammaproteobacteria > Pseudomonas)
Genes are placed on KEGG's reference pathway by orthology. The organism may not use every step.

Further reactions:
* Carbamoyl phosphate <=> Ammonia + CO2. ATP + Ammonia + HCO3- <=> ADP + Carbamoyl phosphate + H2O (R00150, EC 2.7.2.2). Catalysed by carbamate kinase: arcC (TUM18999_57950).
* D-Glucose 1-phosphate <=> UDP-glucose. UTP + D-Glucose 1-phosphate <=> Diphosphate + UDP-glucose (R00289, EC 2.7.7.9). Catalysed by UTP--glucose-1-phosphate uridylyltransferase: galU (TUM18999_26580).
* UDP-glucose <=> UDP-glucuronate. UDP-glucose + H2O + 2 NAD+ <=> UDP-glucuronate + 2 NADH + 2 H+ (R00286, EC 1.1.1.22). Catalysed by UDPglucose 6-dehydrogenase: udg (TUM18999_26570).
* O-Phospho-L-serine <=> L-Serine. O-Phospho-L-serine + H2O <=> L-Serine + Orthophosphate (R00582, EC 3.1.3.3). Catalysed by phosphoserine phosphatase: TUM18999_55140; phosphoserine / homoserine phosphotransferase: thrH (TUM18999_19550).
* (R)-Lactate <=> Pyruvate. (R)-Lactate + NAD+ <=> Pyruvate + NADH + H+ (R00704, EC 1.1.1.28). Catalysed by D-lactate dehydrogenase: ldhA (TUM18999_45620).
* Ethanol <=> Acetaldehyde. Ethanol + NADP+ <=> Acetaldehyde + NADPH + H+ (R00746, EC 1.1.1.2). Catalysed by alcohol dehydrogenase (NADP+): TUM18999_35770.
* Ethanol <=> Acetaldehyde. Ethanol + NAD+ <=> Acetaldehyde + NADH + H+ (R00754, EC 1.1.1.1). Catalysed by S-(hydroxymethyl)glutathione dehydrogenase / alcohol dehydrogenase: adhC; alcohol dehydrogenase, propanol-preferring: adhA (TUM18999_60530).
* D-Fructose 1-phosphate <=> Glycerone phosphate. D-Fructose 1-phosphate <=> Glycerone phosphate + D-Glyceraldehyde (R02568, EC 4.1.2.13). Catalysed by fructose-bisphosphate aldolase, class II: fba; fructose-bisphosphate aldolase / 2-amino-3,7-dideoxy-D-threo-hept-6-ulosonate synthase: TUM18999_11980.
* beta-D-Glucose <=> D-Glucono-1,5-lactone. beta-D-Glucose + NAD+ <=> D-Glucono-1,5-lactone + NADH + H+ (R01520, EC 1.1.1.47). Catalysed by glucose 1-dehydrogenase: TUM18999_34120.
* beta-D-Glucose <=> D-Glucono-1,5-lactone. beta-D-Glucose + NADP+ <=> D-Glucono-1,5-lactone + NADPH + H+ (R01521, EC 1.1.1.47). Catalysed by glucose 1-dehydrogenase: TUM18999_34120.
* beta-D-Glucose <=> beta-D-Glucose 6-phosphate. ATP + beta-D-Glucose <=> ADP + beta-D-Glucose 6-phosphate (R01600, EC 2.7.1.2). Catalysed by glucokinase: glk (TUM18999_26670).
* alpha-D-Glucose <=> alpha-D-Glucose 6-phosphate. ATP + alpha-D-Glucose <=> ADP + alpha-D-Glucose 6-phosphate (R01786, EC 2.7.1.2). Catalysed by glucokinase: glk.
* D-Glucose 1-phosphate <=> alpha-D-Glucose 6-phosphate (R00959, EC 5.4.2.2). Catalysed by phosphomannomutase / phosphoglucomutase: TUM18999_02060.
* Butanoyl-CoA <=> Crotonoyl-CoA. Butanoyl-CoA + FAD <=> FADH2 + Crotonoyl-CoA (R01175, EC 1.3.8.1). Catalysed by butyryl-CoA dehydrogenase: TUM18999_29260.
* Benzoyl phosphate <=> Benzoate. Benzoyl phosphate + H2O <=> Benzoate + Orthophosphate (R01421, EC 3.6.1.7). Catalysed by acylphosphatase: acyP (TUM18999_45340).
* Pyridoxamine <=> Pyridoxal. Pyridoxamine + H2O + Oxygen <=> Pyridoxal + Ammonia + Hydrogen peroxide (R01710, EC 1.4.3.5). Catalysed by pyridoxamine 5'-phosphate oxidase: pdxH (TUM18999_14840).
* Pyridoxine <=> Pyridoxal. Pyridoxine + Oxygen <=> Pyridoxal + Hydrogen peroxide (R01711, EC 1.4.3.5). Catalysed by pyridoxamine 5'-phosphate oxidase: pdxH.
* L-Homoserine <=> O-Phospho-L-homoserine. ATP + L-Homoserine <=> ADP + O-Phospho-L-homoserine (R01771, EC 2.7.1.39). Catalysed by phosphoserine / homoserine phosphotransferase: thrH; homoserine kinase type II: thrB (TUM18999_00880).
* O-Phospho-L-homoserine <=> L-Threonine. O-Phospho-L-homoserine + H2O <=> L-Threonine + Orthophosphate (R01466, EC 4.2.3.1). Catalysed by threonine synthase: thrC (TUM18999_48920).
* L-Threonine <=> Glycine. L-Threonine <=> Glycine + Acetaldehyde (R00751, EC 4.1.2.48). Catalysed by threonine aldolase: ltaE (TUM18999_06380), TUM18999_42520.
* L-Homoserine <=> L-Aspartate 4-semialdehyde. L-Homoserine + NAD+ <=> L-Aspartate 4-semialdehyde + NADH + H+ (R01773, EC 1.1.1.3). Catalysed by homoserine dehydrogenase: hom (TUM18999_48930).
* L-Homoserine <=> L-Aspartate 4-semialdehyde. L-Homoserine + NADP+ <=> L-Aspartate 4-semialdehyde + NADPH + H+ (R01775, EC 1.1.1.3). Catalysed by homoserine dehydrogenase: hom.
* L-Homoserine <=> O-Succinyl-L-homoserine. Succinyl-CoA + L-Homoserine <=> CoA + O-Succinyl-L-homoserine (R01777, EC 2.3.1.46). Catalysed by homoserine O-acetyltransferase/O-succinyltransferase: metX (TUM18999_05300).
* (S)-Lactaldehyde <=> (S)-Lactate. (S)-Lactaldehyde + NAD+ + H2O <=> (S)-Lactate + NADH + H+ (R01446, EC 1.2.1.22). Catalysed by lactaldehyde dehydrogenase / glycolaldehyde dehydrogenase: TUM18999_41840.
* (4R,7R)-4-Isopropenyl-7-methyl-2-oxo-oxepanone <=> (3R)-6-Hydroxy-3-isopropenyl-heptanoate. (4R,7R)-4-Isopropenyl-7-methyl-2-oxo-oxepanone + H2O <=> (3R)-6-Hydroxy-3-isopropenyl-heptanoate (R06390, EC 3.1.1.83). Catalysed by epsilon-lactone hydrolase: TUM18999_23420.
* epsilon-Caprolactone <=> 6-Hydroxyhexanoic acid. epsilon-Caprolactone + H2O <=> 6-Hydroxyhexanoic acid (R03751, EC 3.1.1.83). Catalysed by epsilon-lactone hydrolase: TUM18999_23420.
* 4-Hydroxyphenylacetate <=> 3,4-Dihydroxyphenylacetate. 4-Hydroxyphenylacetate + Oxygen + NADH + H+ <=> 3,4-Dihydroxyphenylacetate + NAD+ + H2O (R02698, EC 1.14.14.9). Catalysed by 4-hydroxyphenylacetate 3-monooxygenase: TUM18999_28940.
* N-Succinyl-LL-2,6-diaminoheptanedioate <=> LL-2,6-Diaminoheptanedioate. N-Succinyl-LL-2,6-diaminoheptanedioate + H2O <=> Succinate + LL-2,6-Diaminoheptanedioate (R02734, EC 3.5.1.18). Catalysed by succinyl-diaminopimelate desuccinylase: dapE (TUM18999_47050).
* LL-2,6-Diaminoheptanedioate <=> meso-2,6-Diaminoheptanedioate (R02735, EC 5.1.1.7). Catalysed by diaminopimelate epimerase: dapF_1 (TUM18999_03340), dapF_2 (TUM18999_09210).
* meso-2,6-Diaminoheptanedioate <=> L-Lysine. meso-2,6-Diaminoheptanedioate <=> L-Lysine + CO2 (R00451, EC 4.1.1.20). Catalysed by diaminopimelate decarboxylase: lysA (TUM18999_03350).
* L-Fuculose 1-phosphate <=> (S)-Lactaldehyde + Glycerone phosphate. L-Fuculose 1-phosphate <=> Glycerone phosphate + (S)-Lactaldehyde (R02262, EC 4.1.2.17). Catalysed by L-fuculose-phosphate aldolase: TUM18999_12050.
* D-Fructose <=> D-Fructose 1-phosphate. Protein N(pi)-phospho-L-histidine + D-Fructose <=> Protein histidine + D-Fructose 1-phosphate (R03232, EC 2.7.1.202). Catalysed by fructose PTS system EIIBC or EIIC component: TUM18999_26870.
* 2-Carboxy-2,5-dihydro-5-oxofuran-2-acetate <=> 3-Carboxy-cis,cis-muconate (R03307, EC 5.5.1.2). Catalysed by 3-carboxy-cis,cis-muconate cycloisomerase: pcaB (TUM18999_29820).
* 2-Carboxy-2,5-dihydro-5-oxofuran-2-acetate <=> 2-Oxo-2,3-dihydrofuran-5-acetate. 2-Carboxy-2,5-dihydro-5-oxofuran-2-acetate <=> 2-Oxo-2,3-dihydrofuran-5-acetate + CO2 (R03470, EC 4.1.1.44). Catalysed by 4-carboxymuconolactone decarboxylase: TUM18999_12640, TUM18999_29840, TUM18999_51600.
* Geranoyl-CoA <=> 3-(4-Methylpent-3-en-1-yl)pent-2-enedioyl-CoA. ATP + Geranoyl-CoA + HCO3- <=> ADP + Orthophosphate + 3-(4-Methylpent-3-en-1-yl)pent-2-enedioyl-CoA (R03494, EC 6.4.1.5). Catalysed by geranyl-CoA carboxylase alpha subunit: atuF (TUM18999_18960); geranyl-CoA carboxylase beta subunit: atuC (TUM18999_18990).
* 3-(4-Methylpent-3-en-1-yl)pent-2-enedioyl-CoA <=> 3-Hydroxy-3-(4-methylpent-3-en-1-yl)glutaryl-CoA. 3-Hydroxy-3-(4-methylpent-3-en-1-yl)glutaryl-CoA <=> 3-(4-Methylpent-3-en-1-yl)pent-2-enedioyl-CoA + H2O (R03493, EC 4.2.1.57). Catalysed by isohexenylglutaconyl-CoA hydratase: atuE (TUM18999_18970).
* 3-Hydroxy-3-(4-methylpent-3-en-1-yl)glutaryl-CoA <=> 7-Methyl-3-oxo-6-octenoyl-CoA. 3-Hydroxy-3-(4-methylpent-3-en-1-yl)glutaryl-CoA <=> 7-Methyl-3-oxo-6-octenoyl-CoA + Acetate (R08090, EC 4.1.3.4). Catalysed by hydroxymethylglutaryl-CoA lyase: liuE (TUM18999_24120).
* 7-Methyl-3-oxo-6-octenoyl-CoA <=> 5-Methylhex-4-enoyl-CoA + Acetyl-CoA. 7-Methyl-3-oxo-6-octenoyl-CoA + CoA <=> 5-Methylhex-4-enoyl-CoA + Acetyl-CoA (R08091, EC 2.3.1.16). Catalysed by acetyl-CoA acyltransferase: fadA, TUM18999_38270, TUM18999_42930.
* (2E)-5-Methylhexa-2,4-dienoyl-CoA <=> 3-Hydroxy-5-methylhex-4-enoyl-CoA. (2E)-5-Methylhexa-2,4-dienoyl-CoA + H2O <=> 3-Hydroxy-5-methylhex-4-enoyl-CoA (R08093, EC 4.2.1.17). Catalysed by enoyl-CoA hydratase: paaF, TUM18999_48240; 3-hydroxyacyl-CoA dehydrogenase / enoyl-CoA hydratase / 3-hydroxybutyryl-CoA epimerase: TUM18999_23600; 3-hydroxyacyl-CoA dehydrogenase / enoyl-CoA hydratase / 3-hydroxybutyryl-CoA epimerase / enoyl-CoA isomerase: fadB.
* 3-Hydroxy-5-methylhex-4-enoyl-CoA <=> 5-Methyl-3-oxo-4-hexenoyl-CoA. 3-Hydroxy-5-methylhex-4-enoyl-CoA + NAD+ <=> 5-Methyl-3-oxo-4-hexenoyl-CoA + NADH + H+ (R08094, EC 1.1.1.35). Catalysed by 3-hydroxyacyl-CoA dehydrogenase / enoyl-CoA hydratase / 3-hydroxybutyryl-CoA epimerase: TUM18999_23600; 3-hydroxyacyl-CoA dehydrogenase / enoyl-CoA hydratase / 3-hydroxybutyryl-CoA epimerase / enoyl-CoA isomerase: fadB.
* 5-Methyl-3-oxo-4-hexenoyl-CoA <=> 3-Methylcrotonyl-CoA. 5-Methyl-3-oxo-4-hexenoyl-CoA + CoA <=> 3-Methylcrotonyl-CoA + Acetyl-CoA (R08095, EC 2.3.1.16). Catalysed by acetyl-CoA acyltransferase: fadA, TUM18999_38270, TUM18999_42930.
* 2-Aminoethylphosphonate <=> Phosphonoacetaldehyde. 2-Aminoethylphosphonate + Pyruvate <=> Phosphonoacetaldehyde + L-Alanine (R04152, EC 2.6.1.37). Catalysed by 2-aminoethylphosphonate-pyruvate transaminase: phnW (TUM18999_09420).
* O-Phospho-L-serine <=> 3-Phosphonooxypyruvate. O-Phospho-L-serine + 2-Oxoglutarate <=> 3-Phosphonooxypyruvate + L-Glutamate (R04173, EC 2.6.1.52). Catalysed by phosphoserine aminotransferase: serC (TUM18999_16570).
* 2,3,4,5-Tetrahydrodipicolinate <=> (2S,4S)-4-Hydroxy-2,3,4,5-tetrahydrodipicolinate. 2,3,4,5-Tetrahydrodipicolinate + NAD+ + H2O <=> (2S,4S)-4-Hydroxy-2,3,4,5-tetrahydrodipicolinate + NADH + H+ (R04198, EC 1.17.1.8). Catalysed by 4-hydroxy-tetrahydrodipicolinate reductase: dapB (TUM18999_52860).
* 2,3,4,5-Tetrahydrodipicolinate <=> (2S,4S)-4-Hydroxy-2,3,4,5-tetrahydrodipicolinate. 2,3,4,5-Tetrahydrodipicolinate + NADP+ + H2O <=> (2S,4S)-4-Hydroxy-2,3,4,5-tetrahydrodipicolinate + NADPH + H+ (R04199, EC 1.17.1.8). Catalysed by 4-hydroxy-tetrahydrodipicolinate reductase: dapB.
* 3-Chloro-cis,cis-muconate <=> Protoanemonin. 3-Chloro-cis,cis-muconate <=> Protoanemonin + Hydrochloric acid + CO2 (R05390, EC 5.5.1.1). Catalysed by muconate cycloisomerase: catB.
* 2,3,4,5-Tetrahydrodipicolinate <=> N-Succinyl-2-L-amino-6-oxoheptanedioate. Succinyl-CoA + 2,3,4,5-Tetrahydrodipicolinate + H2O <=> CoA + N-Succinyl-2-L-amino-6-oxoheptanedioate (R04365, EC 2.3.1.117). Catalysed by 2,3,4,5-tetrahydropyridine-2,6-dicarboxylate N-succinyltransferase: dapD (TUM18999_46990).
* N-Succinyl-LL-2,6-diaminoheptanedioate <=> N-Succinyl-2-L-amino-6-oxoheptanedioate. N-Succinyl-LL-2,6-diaminoheptanedioate + 2-Oxoglutarate <=> N-Succinyl-2-L-amino-6-oxoheptanedioate + L-Glutamate (R04475, EC 2.6.1.17). Catalysed by acetylornithine/N-succinyldiaminopimelate aminotransferase: TUM18999_06960; N-succinyldiaminopimelate aminotransferase: TUM18999_46300.
* Ethanol <=> Acetaldehyde. Ethanol + 2 Ferricytochrome c <=> 2 Ferrocytochrome c + Acetaldehyde + 2 H+ (R05198, EC 1.1.2.8). Catalysed by alcohol dehydrogenase (cytochrome c): TUM18999_41900, exaA (TUM18999_41950).
* 2-Chloroethanol <=> Chloroacetaldehyde. 2-Chloroethanol + 2 Ferricytochrome c <=> Chloroacetaldehyde + 2 Ferrocytochrome c + 2 H+ (R05285, EC 1.1.2.8). Catalysed by alcohol dehydrogenase (cytochrome c): TUM18999_41900, exaA.
* 4-Methylmuconolactone <=> 3-Methyl-cis,cis-hexadienedioate (R05300, EC 5.5.1.1). Catalysed by muconate cycloisomerase: catB.
* trans-3-Chloro-2-propene-1-ol <=> trans-3-Chloroallyl aldehyde. trans-3-Chloro-2-propene-1-ol + NAD+ <=> trans-3-Chloroallyl aldehyde + NADH + H+ (R05233, EC 1.1.1.1). Catalysed by S-(hydroxymethyl)glutathione dehydrogenase / alcohol dehydrogenase: adhC; alcohol dehydrogenase, propanol-preferring: adhA.
* cis-3-Chloro-2-propene-1-ol <=> cis-3-Chloroallyl aldehyde. cis-3-Chloro-2-propene-1-ol + NAD+ <=> cis-3-Chloroallyl aldehyde + NADH + H+ (R05234, EC 1.1.1.1). Catalysed by S-(hydroxymethyl)glutathione dehydrogenase / alcohol dehydrogenase: adhC; alcohol dehydrogenase, propanol-preferring: adhA.
* Phenylacetaldehyde <=> Phenylacetic acid. Phenylacetaldehyde + NAD+ + H2O <=> Phenylacetic acid + NADH + H+ (R02536, EC 1.2.1.39). Catalysed by phenylacetaldehyde dehydrogenase: TUM18999_24300, feaB (TUM18999_28530), TUM18999_29640.
* Benzoylacetyl-CoA <=> Benzoyl-CoA. Benzoylacetyl-CoA + CoA <=> Benzoyl-CoA + Acetyl-CoA (R05506, EC 2.3.1.16). Catalysed by acetyl-CoA acyltransferase: fadA, TUM18999_38270, TUM18999_42930.
* 3-(3-Hydroxyphenyl)propanoic acid <=> 3-(2,3-Dihydroxyphenyl)propanoate. 3-(3-Hydroxyphenyl)propanoic acid + Oxygen + NADH + H+ <=> 3-(2,3-Dihydroxyphenyl)propanoate + H2O + NAD+ (R06786, EC 1.14.13.127). Catalysed by 3-(3-hydroxy-phenyl)propionate hydroxylase: TUM18999_28400, mhpA.
* 4-Chlorocatechol <=> 3-Chloro-cis,cis-muconate. 4-Chlorocatechol + Oxygen <=> 3-Chloro-cis,cis-muconate (R04258, EC 1.13.11.1). Catalysed by catechol 1,2-dioxygenase: catA.
* Lactoyl-CoA <=> (S)-Lactate. Lactoyl-CoA + Acetate <=> (S)-Lactate + Acetyl-CoA (R05508, EC 2.8.3.1). Catalysed by propionate CoA-transferase: TUM18999_07210.
* Urea-1-carboxylate <=> CO2. Urea-1-carboxylate + H2O <=> 2 CO2 + 2 Ammonia (R00005, EC 3.5.1.54). Catalysed by allophanate hydrolase: TUM18999_36730.
* (4S,7R)-4-Isopropenyl-7-methyl-2-oxo-oxepanone <=> (3S)-6-Hydroxy-3-isopropenyl-heptanoate. (4S,7R)-4-Isopropenyl-7-methyl-2-oxo-oxepanone + H2O <=> (3S)-6-Hydroxy-3-isopropenyl-heptanoate (R06392, EC 3.1.1.83). Catalysed by epsilon-lactone hydrolase: TUM18999_23420.
* 4-Hydroxyphenacyl alcohol <=> 4-Hydroxybenzoate. 4-Hydroxyphenacyl alcohol + Oxygen <=> 4-Hydroxybenzoate + Formate (R01305, EC 1.13.11.41). Catalysed by 2,4'-dihydroxyacetophenone dioxygenase: TUM18999_25210.
* 1-Hydroxymethylnaphthalene <=> 1-Naphthaldehyde. 1-Hydroxymethylnaphthalene + NAD+ <=> 1-Naphthaldehyde + NADH + H+ (R06917, EC 1.1.1.1). Catalysed by S-(hydroxymethyl)glutathione dehydrogenase / alcohol dehydrogenase: adhC; alcohol dehydrogenase, propanol-preferring: adhA.
* (2-Naphthyl)methanol <=> 2-Naphthaldehyde. (2-Naphthyl)methanol + NAD+ <=> 2-Naphthaldehyde + NADH + H+ (R06927, EC 1.1.1.1). Catalysed by S-(hydroxymethyl)glutathione dehydrogenase / alcohol dehydrogenase: adhC; alcohol dehydrogenase, propanol-preferring: adhA.
* 2-Phenylacetamide <=> Phenylacetic acid. 2-Phenylacetamide + H2O <=> Phenylacetic acid + Ammonia (R02540, EC 3.5.1.4). Catalysed by amidase: TUM18999_03850, amiE, gatA_2, TUM18999_36140, TUM18999_48450.
* Thiobenzamide <=> Thiobenzamide S-oxide. Thiobenzamide + Oxygen + NADPH + H+ <=> Thiobenzamide S-oxide + NADP+ + H2O (R07836, EC 1.14.13.-). Catalysed by monooxygenase: mymA (TUM18999_28250).
* Thiobenzamide S-oxide <=> Thiobenzamide S,S-dioxide. Thiobenzamide S-oxide + NADPH + H+ + Oxygen <=> Thiobenzamide S,S-dioxide + NADP+ + H2O (R07837, EC 1.14.13.-). Catalysed by monooxygenase: mymA.
* Benzamide <=> Benzoate. Benzamide + H2O <=> Benzoate + Ammonia (R05590, EC 3.5.1.4). Catalysed by amidase: TUM18999_03850, amiE, gatA_2, TUM18999_36140, TUM18999_48450.
* Trinitrotoluene <=> 4-Hydroxylamino-2,6-dinitrotoluene. Trinitrotoluene + 2 NADPH + 2 H+ <=> 4-Hydroxylamino-2,6-dinitrotoluene + 2 NADP+ + H2O (R08014, EC 1.-.-.-). Catalysed by N-ethylmaleimide reductase: TUM18999_49340.
* Trinitrotoluene <=> 4-Hydroxylamino-2,6-dinitrotoluene. Trinitrotoluene + 2 NADH + 2 H+ <=> 4-Hydroxylamino-2,6-dinitrotoluene + 2 NAD+ + H2O (R08017, EC 1.-.-.-). Catalysed by N-ethylmaleimide reductase: TUM18999_49340.
* Trinitrotoluene <=> 2-Hydroxylamino-4,6-dinitrotoluene. Trinitrotoluene + 2 NADH + 2 H+ <=> 2-Hydroxylamino-4,6-dinitrotoluene + 2 NAD+ + H2O (R08042, EC 1.-.-.-). Catalysed by N-ethylmaleimide reductase: TUM18999_49340.
* Links (R)-(+)-Citronellal and Citronellate. (R)-(+)-Citronellal + NAD+ + H2O <=> Citronellate + NADH + H+ (R08087, EC 1.2.1.-). Catalysed by citronellol/citronellal dehydrogenase: atuB (TUM18999_19000); citronellol/citronellal dehydrogenase: atuG (TUM18999_18950).
* Citronellate <=> Citronellyl-CoA. Citronellate + CoA + ATP <=> Citronellyl-CoA + AMP + Diphosphate (R08088, EC 6.2.1.-). Catalysed by citronellyl-CoA synthetase: atuH (TUM18999_18940).
* Citronellyl-CoA <=> Geranoyl-CoA. Citronellyl-CoA + Acceptor <=> Geranoyl-CoA + Reduced acceptor (R08089, EC 1.3.99.-). Catalysed by citronellyl-CoA dehydrogenase: atuD (TUM18999_18980).
* Links (S)-(-)-Citronellal and Citronellate. (S)-(-)-Citronellal + NAD+ + H2O <=> Citronellate + NADH + H+ (R08096, EC 1.2.1.-). Catalysed by citronellol/citronellal dehydrogenase: atuB; citronellol/citronellal dehydrogenase: atuG.
* 2-Fluorobenzoate <=> 2-Fluorocyclohexadiene-cis,cis-1,2-diol-1-carboxylate. 2-Fluorobenzoate + NADH + H+ + Oxygen <=> 2-Fluorocyclohexadiene-cis,cis-1,2-diol-1-carboxylate + NAD+ (R08100, EC 1.14.12.10). Catalysed by benzoate/toluate 1,2-dioxygenase subunit alpha: xylX; benzoate/toluate 1,2-dioxygenase subunit beta: xylY; benzoate/toluate 1,2-dioxygenase reductase component: xylZ.
* 2-Fluorobenzoate <=> 6-Fluorocyclohexadiene-cis,cis-1,2-diol-1-carboxylate. 2-Fluorobenzoate + NADH + H+ + Oxygen <=> 6-Fluorocyclohexadiene-cis,cis-1,2-diol-1-carboxylate + NAD+ (R08101, EC 1.14.12.10). Catalysed by benzoate/toluate 1,2-dioxygenase subunit alpha: xylX; benzoate/toluate 1,2-dioxygenase subunit beta: xylY; benzoate/toluate 1,2-dioxygenase reductase component: xylZ.
* 3-Fluorocatechol <=> 2-Fluoro-cis,cis-muconate. 3-Fluorocatechol + Oxygen <=> 2-Fluoro-cis,cis-muconate (R08114, EC 1.13.11.1). Catalysed by catechol 1,2-dioxygenase: catA.
* 4-Fluorocatechol <=> 3-Fluoro-cis,cis-muconate. 4-Fluorocatechol + Oxygen <=> 3-Fluoro-cis,cis-muconate (R08115, EC 1.13.11.1). Catalysed by catechol 1,2-dioxygenase: catA.
* 3-Fluoro-cis,cis-muconate <=> 4-Fluoromuconolactone (R08116, EC 5.5.1.1). Catalysed by muconate cycloisomerase: catB.
* 3-Fluorobenzoate <=> 3-Fluorocyclohexadiene-cis,cis-1,2-diol-1-carboxylate. 3-Fluorobenzoate + NADH + Oxygen + H+ <=> 3-Fluorocyclohexadiene-cis,cis-1,2-diol-1-carboxylate + NAD+ (R08108, EC 1.14.12.10). Catalysed by benzoate/toluate 1,2-dioxygenase subunit alpha: xylX; benzoate/toluate 1,2-dioxygenase subunit beta: xylY; benzoate/toluate 1,2-dioxygenase reductase component: xylZ.
* 3-Fluorocyclohexadiene-cis,cis-1,2-diol-1-carboxylate <=> 3-Fluorocatechol. 3-Fluorocyclohexadiene-cis,cis-1,2-diol-1-carboxylate + NAD+ <=> 3-Fluorocatechol + NADH + CO2 + H+ (R08111, EC 1.3.1.25). Catalysed by dihydroxycyclohexadiene carboxylate dehydrogenase: xylL.
* 3-Fluorobenzoate <=> 5-Fluorocyclohexadiene-cis,cis-1,2-diol-1-carboxylate. 3-Fluorobenzoate + NADH + H+ + Oxygen <=> 5-Fluorocyclohexadiene-cis,cis-1,2-diol-1-carboxylate + NAD+ (R08109, EC 1.14.12.10). Catalysed by benzoate/toluate 1,2-dioxygenase subunit alpha: xylX; benzoate/toluate 1,2-dioxygenase subunit beta: xylY; benzoate/toluate 1,2-dioxygenase reductase component: xylZ.
* 5-Fluorocyclohexadiene-cis,cis-1,2-diol-1-carboxylate <=> 4-Fluorocatechol. 5-Fluorocyclohexadiene-cis,cis-1,2-diol-1-carboxylate + NAD+ <=> 4-Fluorocatechol + NADH + CO2 + H+ (R08112, EC 1.3.1.25). Catalysed by dihydroxycyclohexadiene carboxylate dehydrogenase: xylL.
* 4-Fluorobenzoate <=> 4-Fluorocyclohexadiene-cis,cis-1,2-diol-1-carboxylate. 4-Fluorobenzoate + NADH + H+ + Oxygen <=> 4-Fluorocyclohexadiene-cis,cis-1,2-diol-1-carboxylate + NAD+ (R08110, EC 1.14.12.10). Catalysed by benzoate/toluate 1,2-dioxygenase subunit alpha: xylX; benzoate/toluate 1,2-dioxygenase subunit beta: xylY; benzoate/toluate 1,2-dioxygenase reductase component: xylZ.
* 4-Fluorocyclohexadiene-cis,cis-1,2-diol-1-carboxylate <=> 4-Fluorocatechol. 4-Fluorocyclohexadiene-cis,cis-1,2-diol-1-carboxylate + NAD+ <=> 4-Fluorocatechol + NADH + CO2 + H+ (R08113, EC 1.3.1.25). Catalysed by dihydroxycyclohexadiene carboxylate dehydrogenase: xylL.
* L-Fucose <=> L-Fucono-1,5-lactone. L-Fucose + NAD+ <=> L-Fucono-1,5-lactone + NADH + H+ (R08926, EC 1.1.1.122). Catalysed by D-threo-aldose 1-dehydrogenase: TUM18999_36310.
* Tetrachlorocatechol <=> Tetrachloro-cis,cis-muconate. Tetrachlorocatechol + Oxygen <=> Tetrachloro-cis,cis-muconate (R09134, EC 1.13.11.1). Catalysed by catechol 1,2-dioxygenase: catA.
* Links beta-Citronellol and (R)-(+)-Citronellal. beta-Citronellol + NAD+ <=> (R)-(+)-Citronellal + NADH + H+ (R10125, EC 1.1.1.-). Catalysed by citronellol/citronellal dehydrogenase: atuB; citronellol/citronellal dehydrogenase: atuG.
* Links (-)-Citronellol and (S)-(-)-Citronellal. (-)-Citronellol + NAD+ <=> (S)-(-)-Citronellal + NADH + H+ (R10126, EC 1.1.1.-). Catalysed by citronellol/citronellal dehydrogenase: atuB; citronellol/citronellal dehydrogenase: atuG.
* Methanesulfonic acid <=> Sulfite. Methanesulfonic acid + Reduced FMN + Oxygen <=> FMN + Sulfite + H2O + Formaldehyde (R10206, EC 1.14.14.34, 1.14.14.5). Catalysed by FMN reductase: msuE (TUM18999_39990), TUM18999_40250, TUM18999_58510; alkanesulfonate monooxygenase: ssuD_1 (TUM18999_31740), ssuD_2 (TUM18999_39730), ssuD_3 (TUM18999_39760), ssuD_4 (TUM18999_39820), ssuD_5 (TUM18999_39940), msuD (TUM18999_40000), ssuD_6 (TUM18999_58490).
* 2-Aminoethylphosphonate <=> Phosphonoacetaldehyde. 2-Aminoethylphosphonate + Oxygen + H2O <=> Phosphonoacetaldehyde + Ammonia + Hydrogen peroxide (R13389, EC 1.5.3.27). Catalysed by 2-(methylaminoethyl)phosphonate oxidase: TUM18999_30520.
* 3,24-Dioxocholest-4-en-26-oyl-CoA <=> 3-Oxochol-4-en-24-oyl-CoA. 3,24-Dioxocholest-4-en-26-oyl-CoA + CoA <=> 3-Oxochol-4-en-24-oyl-CoA + Propanoyl-CoA (R13467, EC 2.3.1.16). Catalysed by acetyl-CoA acyltransferase: fadA, TUM18999_38270, TUM18999_42930.
* 3,22-Dioxochol-4-en-24-oyl-CoA <=> 3-Oxopregnene-20-carboxyl-CoA. 3,22-Dioxochol-4-en-24-oyl-CoA + CoA <=> 3-Oxopregnene-20-carboxyl-CoA + Acetyl-CoA (R13471, EC 2.3.1.16). Catalysed by acetyl-CoA acyltransferase: fadA, TUM18999_38270, TUM18999_42930.
* 3-[(3aS,4S,5R,7aS)-5-Hydroxy-7a-methyl-1-oxooctahydro-1H-inden-4-yl]-3-oxopropanoyl-CoA <=> (3aS,4S,5R,7aS)-5-Hydroxy-7a-methyl-1-oxooctahydro-1H-indene-4-carboxyl-CoA + Acetyl-CoA. 3-[(3aS,4S,5R,7aS)-5-Hydroxy-7a-methyl-1-oxooctahydro-1H-inden-4-yl]-3-oxopropanoyl-CoA + CoA <=> (3aS,4S,5R,7aS)-5-Hydroxy-7a-methyl-1-oxooctahydro-1H-indene-4-carboxyl-CoA + Acetyl-CoA (R13479, EC 2.3.1.16). Catalysed by acetyl-CoA acyltransferase: fadA, TUM18999_38270, TUM18999_42930.
* 9-Carboxy-6-methyl-3,7-dioxononanoyl-CoA <=> 7-Carboxy-4-methyl-5-oxoheptanoyl-CoA. 9-Carboxy-6-methyl-3,7-dioxononanoyl-CoA + CoA <=> 7-Carboxy-4-methyl-5-oxoheptanoyl-CoA + Acetyl-CoA (R13483, EC 2.3.1.16). Catalysed by acetyl-CoA acyltransferase: fadA, TUM18999_38270, TUM18999_42930.
* Guanidine <=> Carboxyguanidine. ATP + Guanidine + HCO3- <=> ADP + Orthophosphate + Carboxyguanidine (R13626, EC 6.3.4.26). Catalysed by urea/guanidine carboxylase: TUM18999_36440.

Other genes on the map:
* fdx (TUM18999_49480): 2Fe-2S ferredoxin [K04755]

Modules complete in this genome:
* Pentose phosphate pathway, non-oxidative phase, fructose-6P => ribose-5P (M00007)
* Entner-Doudoroff pathway, glucose-6P => glyceraldehyde-3P + pyruvate (M00008)
* Assimilatory sulfate reduction, sulfate => H2S (M00176)
* Homoprotocatechuate degradation, homoprotocatechuate => 2-oxohept-3-enedioate (M00533)
* Benzoate degradation, benzoate => catechol / methylbenzoate => methylcatechol (M00551)
* Anthranilate degradation, anthranilate => catechol (M00637)
* Catechol ortho-cleavage, catechol => 3-oxoadipate (M00568)
* Phosphate acetyltransferase-acetate kinase pathway, acetyl-CoA => acetate (M00579)
* Lysine degradation, bacteria, L-lysine => glutarate => succinate/acetyl-CoA (M00957)
* Methylcitrate cycle (M00982)
